One subsystem of AGORA2 Staphylococcus aureus M0536, a genome-scale metabolic model of Staphylococcus aureus M0536, version 2.01: 33 reactions and 33 genes.

reaction | equation | compartment | EC | gene rule | PMID
6-phospho-beta-glucosidase | H2O + Salicin 6-phosphate => 2-(Hydroxymethyl)phenol + D-Glucose 6-phosphate | cytosol | 3.2.1.86 | U1Q_RS05110 | -
alpha-D-Glucose 6-phosphate ketol-isomerase | D-Glucose 6-phosphate <=> beta-D-glucose 6-phosphate | cytosol | 5.3.1.9 | U1Q_RS08255 | -
beta-D-Glucose 6-phosphate ketol-isomerase | beta-D-glucose 6-phosphate <=> D-Fructose 6-phosphate | cytosol | 5.3.1.9 | U1Q_RS08255 | -
Phosphofructokinase | ATP + D-Fructose 6-phosphate => ADP + D-Fructose 1,6-bisphosphate + H+ | cytosol | 2.7.1.11 | 1158684.3.1643_22.peg | -
Fructose-Bisphosphate Aldolase | D-Fructose 1,6-bisphosphate <=> Dihydroxyacetone phosphate + Glyceraldehyde 3-phosphate | cytosol | 4.1.2.13 | 1158684.3.2048_5.peg or 1158684.3.2519_4.peg | -
Triose-Phosphate Isomerase | Dihydroxyacetone phosphate <=> Glyceraldehyde 3-phosphate | cytosol | 5.3.1.1 | 1158684.3.702_45.peg | -
Glyceraldehyde-3-Phosphate Dehydrogenase | Glyceraldehyde 3-phosphate + NAD+ + phosphate <=> 3-Phospho-D-glyceroyl phosphate + H+ + NADH | cytosol | 1.2.1.12, 1.2.1.59 | - | -
Acylphosphatase | 3-Phospho-D-glyceroyl phosphate + H2O => 3-Phospho-D-glycerate + H+ + phosphate | cytosol | 3.6.1.7 | U1Q_RS10740 | -
Phosphoglycerate Kinase | 3-Phospho-D-glycerate + ATP <=> 3-Phospho-D-glyceroyl phosphate + ADP | cytosol | 2.7.2.3 | 1158684.3.701_30.peg | -
D-Glyceraldehyde-3-phosphate:NADP+ oxidoreductase(phosphorylating) | Glyceraldehyde 3-phosphate + NADP+ + phosphate <=> 3-Phospho-D-glyceroyl phosphate + H+ + NADPH | cytosol | 1.2.1.13, 1.2.1.59 | 1158684.3.1631_15.peg or 1158684.3.1863_12.peg | -
Phosphoglycerate Mutase | D-Glycerate 2-phosphate <=> 3-Phospho-D-glycerate | cytosol | 5.4.2.1, 5.4.2.11, 5.4.2.12 | 1158684.3.2336_33.peg or 1158684.3.703_34.peg | -
Fructose-Bisphosphatase | D-Fructose 1,6-bisphosphate + H2O => D-Fructose 6-phosphate + phosphate | cytosol | 3.1.3.11 | 1158684.3.2429_9.peg | -
Glucose-6-Phosphate Isomerase | D-Glucose 6-phosphate <=> D-Fructose 6-phosphate | cytosol | 5.3.1.9 | 1158684.3.843_27.peg | -
Phosphoglucomutase | D-Glucose 1-phosphate <=> D-Glucose 6-phosphate | cytosol | 5.4.2.2, 5.4.2.5, 5.4.2.8 | - | -
Salicin 6 phosphate glucohydrolase | H2O + Salicin 6-phosphate => 2-(Hydroxymethyl)phenol + beta-D-glucose 6-phosphate | cytosol | 3.2.1.86 | U1Q_RS05110 | -
Arbutin 6-phosphate glucohydrolase | Arbutin 6-phosphate + H2O => D-Glucose 6-phosphate + Hydroquinone | cytosol | 3.2.1.86 | U1Q_RS05110 | -
Arbutin 6-phosphate glucohydrolase | Arbutin 6-phosphate + H2O => beta-D-glucose 6-phosphate + Hydroquinone | cytosol | 3.2.1.86 | U1Q_RS05110 | -
alcohol dehydrogenase (ethanol) | Ethanol + NAD+ <=> Acetaldehyde + H+ + NADH | cytosol | 1.1.1.1, 1.1.1.71 | U1Q_RS04530 or U1Q_RS06710 | -
Aldehyde Dehydrogenase (Acetaldehyde, NAD) | Acetaldehyde + H2O + NAD+ => Acetate + 2 H+ + NADH | cytosol | 1.2.1.3, 1.2.1.5 | U1Q_RS13425 or U1Q_RS14330 | -
Acetyl Coenzyme A Synthetase | Acetate + ATP + CoA => Acetyl-CoA + AMP + Diphosphate | cytosol | 6.2.1.1 | U1Q_RS12325 | -
pyruvate dehydrogenase (dihydrolipoamide) reversible | S-Acetyldihydrolipoamide + CoA <=> Acetyl-CoA + dihydrolipoamide | cytosol | 2.3.1.12 | U1Q_RS09200 | -
pyruvate dehydrogenase (dihydrolipoamide dehydrogenase) | dihydrolipoamide + NAD+ => H+ + lipoamide + NADH | cytosol | 1.8.1.4 | U1Q_RS11290 or U1Q_RS09205 or U1Q_RS06655 | -
Thiamin diphosphate carboxylase | Acetaldehyde + Thiamine diphosphate <=> Hydroxy ethyl Thiamin diphosphate | cytosol | - | U1Q_RS04725 | -
aldehyde dehydrogenase D glyceraldehyde NAD | D-Glyceraldehyde + H2O + NAD+ => D-glycerate + 2 H+ + NADH | cytosol | - | U1Q_RS13425 or U1Q_RS14330 | -
6-phospho-beta-glucosidase | 6-Phospho-beta-D-glucosyl-(1,4)-D-glucose + H2O => D-Glucose 6-phosphate + D-glucose | cytosol | 3.2.1.86 | U1Q_RS05110 | -
aldose 1-epimerase (glucose), reversible | beta D-glucose <=> D-glucose | cytosol | 5.1.3.3 | U1Q_RS15390 | -
Hexokinase (D-Glucose:ATP) | ATP + D-glucose => ADP + D-Glucose 6-phosphate + H+ | cytosol | 2.7.1.1, 2.7.1.2 | U1Q_RS11430 | -
Enolase | D-Glycerate 2-phosphate <=> H2O + Phosphoenolpyruvate | cytosol | 4.2.1.11 | 1158684.3.704_3.peg | -
Pyruvate Kinase | ADP + H+ + Phosphoenolpyruvate => ATP + Pyruvate | cytosol | 2.7.1.40 | 1158684.3.1642_36.peg | -
L-Lactate Dehydrogenase | L-lactate + NAD+ <=> H+ + NADH + Pyruvate | cytosol | 1.1.1.27 | U1Q_RS16670 or U1Q_RS04985 | -
fructose-1-phosphate kinase | ATP + D-Fructose 1-phosphate => ADP + D-Fructose 1,6-bisphosphate + H+ | cytosol | 2.7.1.56 | U1Q_RS07170 and U1Q_RS14700 | -
ATPD-glucose 6-phosphotransferase | ATP + beta D-glucose => ADP + beta-D-glucose 6-phosphate + H+ | cytosol | 2.7.1.1 | U1Q_RS11430 | -
Phosphofructokinase | ATP + D-Tagatose 6-phosphate => ADP + H+ + D-Tagatose 1,6-biphosphate | cytosol | 2.7.1.11 | (U1Q_RS14700 and U1Q_RS07170) or U1Q_RS12155 | -

Subsystem: Glycolysis/gluconeogenesis